pyrimidine deoxyribonucleotides de novo biosynthesis IV in an organism or community that the file does not name
Subsystem of output_orthofinder_from_ec042 (PaulineGHG/aucomana), a genome-scale metabolic model of an organism or community that the file does not name. It holds 3 reactions and 6 genes.

1. ribonucleoside-diphosphate reductase 1 (CDPREDUCT-RXN)
   CDP + a reduced thioredoxin → dCDP + an oxidized thioredoxin + H2O  (cytosol)
   Genes: (SF2317) or (SF2704) or (SF2316) or (SF2703)

2. thymidylate synthase (THYMIDYLATESYN-RXN)
   a 5,10-methylenetetrahydrofolate + dUMP → dTMP + a 7,8-dihydrofolate  (cytosol)
   Genes: SF2837

3. Thymidylate kinase (DTMPKI-RXN)
   ATP + dTMP → ADP + dTDP  (cytosol)
   Genes: SF1102

Genes: SF2317, SF2704, SF2316, SF2703, SF1102, SF2837